AGORA2 Staphylococcus aureus subsp aureus 11819 97: Cell wall biosynthesis
Organism: Staphylococcus aureus subsp aureus 11819 97
74 reactions and 32 genes.

reaction | equation | compartment | EC | gene rule | PMID
CDPGLYCGPT: CDP-glycerol polyglycerophosphate glycerophosphotransferase | N-Acetyl-beta-D-mannosaminyl-1,4-N-acetyl-D- glucosaminyldiphosphoundecaprenol + 45 CDPglycerol ⇌ 45 CMP + 45 H+ + Prenol-45n teichoic acid | cytosol | - | MS7_RS03705 and unknown gene | -
ALAPGPL: D-alanine-polyphosphoribitol ligase | 45 D-alanine + 45 ATP + Prenol-45n teichoic acid → 45 AMP + 45 H2O + 45 Diphosphate + Prenol-45n teichoic acid-alanine substituted | cytosol | - | MS7_RS04775 and MS7_RS04780 and MS7_RS04770 and MS7_RS04785 | -
TECAAE: Teichoic acid D-alanine substituted export | Peptidoglycan polymer (n-1 subunits) + Prenol-45n teichoic acid-alanine substituted ⇌ glycerol teichoic acid (n=45), linked, D-ala substituted + Undecaprenyl phosphate | cytosol | - | (MS7_RS03695 or MS7_RS10190) and (MS7_RS03700 or MS7_RS10185) | -
ACGAMT: UDP-N-acetylglucosamine:undecaprenylphosphate N-acetylglucosamine -1-phosphate transferase | UDP-N-acetyl-alpha-D-glucosamine(2-) + Undecaprenyl phosphate → UMP + Undecaprenyl diphospho N-acetyl-glucosamine | cytosol | 2.7.8.33 | MS7_RS04280 | -
TECA4S: Minor teichoic acid synthesis (n=30) | H2O + 30 UDP-N-acetyl-D-galactosamine(2-) + 30 UDPglucose ⇌ minor teichoic acid (acetylgalactosamine glucose phosphate, n=30) + 30 UDP + 30 UMP | cytosol | - | - | -
TEICH45: teichuronic acid n=45 unlinked GalNAc-GlcA repeated | 45 UDP-N-acetyl-D-galactosamine(2-) + 45 UDP-D-glucuronate ⇌ 45 H+ + teichuronic acid (GlcA + GalNac, 45 repeating unit) + 45 UDP + 45 UMP | cytosol | - | unknown genes and MS7_RS00725 and unknown genes | -
PAPPT2: phospho-N-acetylmuramoyl-pentapeptide-transferase (gamma-glutamate) | UDP-N-acetylmuramoyl-L-alanyl-gamma-D-glutamyl-L-lysyl-D-alanyl-D-alanine + Undecaprenyl phosphate → Undecaprenyl-diphospho-N-acetylmuramoyl-L-alanyl-gamma-D-glutamyl-L-lysyl-D-alanyl-D-alanine + UMP | cytosol | 2.7.8.13 | MS7_RS06095 | -
UAGPT2: UDP-N-acetylglucosamine-N-acetylmuramyl-(pentapeptide)pyrophosphoryl-undecaprenol N-acetylglucosamine transferase | Undecaprenyl-diphospho-N-acetylmuramoyl-L-alanyl-gamma-D-glutamyl-L-lysyl-D-alanyl-D-alanine + UDP-N-acetyl-alpha-D-glucosamine(2-) → H+ + Undecaprenyl-diphospho-N-acetylmuramoyl-(N-acetylglucosamine)-L-alanyl-gamma-D-glutamyl-L-lysyl-D-alanyl-D-alanine + UDP | cytosol | 2.4.1.227 | MS7_RS07345 | -
GLNSP2: glutamine synthetase (uaaGgla) | ATP + Ammonium + Undecaprenyl-diphospho-N-acetylmuramoyl-(N-acetylglucosamine)-L-alanyl-gamma-D-glutamyl-L-lysyl-D-alanyl-D-alanine → ADP + H+ + phosphate + Undecaprenyl-diphospho-N-acetylmuramoyl-(N-acetylglucosamine)-L-alanyl-D-isoglutaminyl-L-lysyl-D-alanyl-D-alanine | cytosol | 6.3.1.2 | MS7_RS06745 | -
PAPPT3: phospho-N-acetylmuramoyl-pentapeptide-transferase (meso-2,6-diaminopimelate) | Undecaprenyl phosphate + UDP-N-acetylmuramoyl-L-alanyl-D-glutamyl-meso-2,6-diaminopimeloyl-D-alanyl-D-alanine → Undecaprenyl-diphospho-N-acetylmuramoyl-L-alanyl-D-glutamyl-meso-2,6-diaminopimeloyl-D-alanyl-D-alanine + UMP | cytosol | 2.7.8.13 | MS7_RS06095 | -
UAGPT3: UDP-N-acetylglucosamine-N-acetylmuramyl-(pentapeptide)pyrophosphoryl-undecaprenol N-acetylglucosamine transferase | UDP-N-acetyl-alpha-D-glucosamine(2-) + Undecaprenyl-diphospho-N-acetylmuramoyl-L-alanyl-D-glutamyl-meso-2,6-diaminopimeloyl-D-alanyl-D-alanine → H+ + Undecaprenyl-diphospho-N-acetylmuramoyl-(N-acetylglucosamine)-L-ala-D-glu-meso-2,6-diaminopimeloyl-D-ala-D-ala + UDP | cytosol | 2.4.1.227 | MS7_RS07345 | -
GLNSP3: glutamine synthetase (uaagmda) | ATP + Ammonium + Undecaprenyl-diphospho-N-acetylmuramoyl-(N-acetylglucosamine)-L-ala-D-glu-meso-2,6-diaminopimeloyl-D-ala-D-ala → ADP + H+ + phosphate + Undecaprenyl-diphospho-N-acetylmuramoyl-(N-acetylglucosamine)-L-alanyl-D-glutaminyl-meso-2,6-diaminopimeloyl-D-alanyl-D-alanine | cytosol | 6.3.1.2 | MS7_RS06745 | -
PEPGLY: Peptidoglycan subunit synthesis | Peptidoglycan polymer (n-1 subunits) + H+ + Undecaprenyl-diphospho-N-acetylmuramoyl-(N-acetylglucosamine)-L-ala-D-glu-meso-2,6-diaminopimeloyl-D-ala-D-ala → Peptidoglycan polymer (n subunits) + CO2 + Undecaprenyl diphosphate | cytosol | - | MS7_RS09270 or MS7_RS07525 | -
UDCPDP: undecaprenyl-diphosphatase | H2O + Undecaprenyl diphosphate → H+ + phosphate + Undecaprenyl phosphate | cytosol | 3.6.1.27 | MS7_RS03940 or MS7_RS00405 | -
TECAGE: Teichoic acid glucose substituted export | Peptidoglycan polymer (n-1 subunits) + Prenol-45n teichoic acid-glucose substituted ⇌ glycerol teichoic acid (n=45), linked, glucose substituted + Undecaprenyl phosphate | cytosol | - | (MS7_RS10185 or MS7_RS03700) and (MS7_RS03695 or MS7_RS10190) | -
TECAUE: Teichoic acid unsubstituted export | Peptidoglycan polymer (n-1 subunits) + Prenol-45n teichoic acid ⇌ glycerol teichoic acid (n=45), linked, unsubstituted + Undecaprenyl phosphate | cytosol | - | (MS7_RS10190 or MS7_RS03695) and (MS7_RS10185 or MS7_RS03700) | -
PGPGT: Polyglycerol-phosphate alpha-glucosyltransferase | Prenol-45n teichoic acid + 45 UDPglucose ⇌ 45 H+ + Prenol-45n teichoic acid-glucose substituted + 45 UDP | cytosol | - | MS7_RS05305 or MS7_RS03000 or MS7_RS03005 | -
G1PACT: glucosamine-1-phosphate N-acetyltransferase | Acetyl-CoA + D-Glucosamine 1-phosphate → N-Acetyl-D-glucosamine 1-phosphate + CoA + H+ | cytosol | 2.3.1.157 | 1123523.3.467_5_4.peg | -
GLNSP1: glutamine synthetase (uaaAgld) | ATP + Ammonium + Undecaprenyl-diphospho-N-acetylmuramoyl-(N-acetylglucosamine)-L-alanyl-D-glutamyl-L-lysyl-D-alanyl-D-alanine → ADP + H+ + phosphate + Undecaprenyl-diphospho-N-acetylmuramoyl-(N-acetylglucosamine)-L-alanyl-D-glutaminyl-L-lysyl-D-alanyl-D-alanine | cytosol | 6.3.1.2 | MS7_RS06745 | -
HDG3PACT: Hexadecanoyl(palmitoyl)-glycerol-3-phosphate O-acyltransferase | Glycerol 3-phosphate + fa6coa,Iso-C16:0 CoA Isohexadecanoyl-CoA ⇌ 1-hexadecanoyl-sn-glycerol 3-phosphate + CoA | cytosol | - | MS7_RS06330 and MS7_RS06995 | -
IHDUDPMG: isoheptadecanoyl-UDP-glucosyltransferase (monoglucosyl) | 1,2-Diisoheptadecanoyl-sn-glycerol + UDPglucose ⇌ H+ + Monoglucosyl-1,2 diisoheptadecanoylglycerol + UDP | cytosol | - | MS7_RS05195 | -
IHDUDPG: isoheptadecanoyl-UDP-glucosyltransferase (diglucosyl) | Monoglucosyl-1,2 diisoheptadecanoylglycerol + UDPglucose ⇌ Diglucosyl-1,2 diisoheptadecanoylglycerol + H+ + UDP | cytosol | - | MS7_RS05195 | -
TECA1SI17: isoheptadecanoyl-lipoteichoic acid synthesis (n=24), linked, unsubstituted | 24 CDPglycerol + Diglucosyl-1,2 diisoheptadecanoylglycerol ⇌ 24 CMP + 24 H+ + Isoheptadecanoyllipoteichoic acid (n=24), linked, unsubstituted | cytosol | 2.7.8.12 | - | -
TECA2SI17: Isoheptadecanoyl-lipoteichoic acid synthesis n=24 linked glucose substituted | Isoheptadecanoyllipoteichoic acid (n=24), linked, unsubstituted + 24 UDPglucose ⇌ 24 H+ + Isoheptadecanoyllipoteichoic acid (n=24), linked, glucose substituted + 24 UDP | cytosol | - | MS7_RS03005 or MS7_RS05305 or MS7_RS03000 | -
TECA3SI17: Isoheptadecanoyl-lipoteichoic acid synthesis n=24 unlinked D-alanine substituted | 24 D-alanine + 24 ATP + Isoheptadecanoyllipoteichoic acid (n=24), linked, unsubstituted → 24 AMP + 24 H2O + Isoheptadecanoyllipoteichoic acid (n=24), linked, D-alanine substituted + 24 Diphosphate | cytosol | - | MS7_RS04785 | -
TECA5SI17: isoheptadecanoyl-lipoteichoic acid synthesis (n=24), linked, N-acetylglucosamine substituted | Isoheptadecanoyllipoteichoic acid (n=24), linked, unsubstituted + 24 UDP-N-acetyl-alpha-D-glucosamine(2-) ⇌ 24 H+ + Isoheptadecanoyllipoteichoic acid (n=24), linked, N-acetyl-D-glucosamine + 24 UDP | cytosol | 2.7.8.- | MS7_RS04280 | -
IPDUDPMG: isopentadecanoyl-UDP-glucosyltransferase (monoglucosyl) | 1,2-Diisopentadecanoyl-sn-glycerol + UDPglucose ⇌ H+ + Monoglucosyl-1,2 diisopentadecanoylglycerol + UDP | cytosol | - | MS7_RS05195 | -
IPDUDPG: isopentadecanoyl-UDP-glucosyltransferase (diglucosyl) | Monoglucosyl-1,2 diisopentadecanoylglycerol + UDPglucose ⇌ Diglucosyl-1,2 diisopentadecanoylglycerol + H+ + UDP | cytosol | - | MS7_RS05195 | -
ITDUDPMG: isotetradecanoyl-UDP-glucosyltransferase (monoglucosyl) | 1,2-Diisotetradecanoyl-sn-glycerol + UDPglucose ⇌ H+ + Monoglucosyl-1,2 diisotetradecanoylglycerol + UDP | cytosol | - | MS7_RS05195 | -
ITDUDPG: isotetradecanoyl-UDP-glucosyltransferase (diglucosyl) | Monoglucosyl-1,2 diisotetradecanoylglycerol + UDPglucose ⇌ Diglucosyl-1,2 diisotetradecanoylglycerol + H+ + UDP | cytosol | - | MS7_RS05195 | -
IXDUDPMG: isohexadecanoyl-UDP-glucosyltransferase (monoglucosyl) | 1,2-Diisohexadecanoyl-sn-glycerol + UDPglucose ⇌ H+ + Monoglucosyl-1,2 diisohexadecanoylglycerol + UDP | cytosol | - | MS7_RS05195 | -
IXDUDPG: isohexadecanoyl-UDP-glucosyltransferase (diglucosyl) | Monoglucosyl-1,2 diisohexadecanoylglycerol + UDPglucose ⇌ Diglucosyl-1,2 diisohexadecanoylglycerol + H+ + UDP | cytosol | - | MS7_RS05195 | -
MUDPMGT: Myristoyl-UDP-glucosyltransferase monoglucosyl | 1,2-Diacyl-sn-glycerol (ditetradecanoyl, n-C14:0) + UDPglucose ⇌ H+ + Monoglucosyl-1,2 dimyristoylglycerol + UDP | cytosol | - | MS7_RS05195 | -
MUDPDGT: Myristoyl-UDP-glucosyltransferase diglucosyl | Monoglucosyl-1,2 dimyristoylglycerol + UDPglucose ⇌ Diglucosyl-1,2 dimyristoylglycerol + H+ + UDP | cytosol | - | MS7_RS05195 | -
PGAMT: phosphoglucosamine mutase | D-Glucosamine 1-phosphate ⇌ D-Glucosamine 6-phosphate | cytosol | 5.4.2.10 | 1123523.3.2114_3.peg or 1123523.3.2425_3.peg | -
PUDPMGT: Palmitoyl-UDP-glucosyltransferase monoglucosyl | 1,2-Diacyl-sn-glycerol (dihexadecanoyl, n-C16:0) + UDPglucose ⇌ H+ + Monoglucosyl-1,2 dipalmitoylglycerol + UDP | cytosol | - | MS7_RS05195 | -
PUDPDGT: Palmitoyl-UDP-glucosyltransferase diglucosyl | Monoglucosyl-1,2 dipalmitoylglycerol + UDPglucose ⇌ Diglucosyl-1,2 dipalmitoylglycerol + H+ + UDP | cytosol | - | MS7_RS05195 | -
SGAT: Stearoyl-glycerol-3-phosphate O-acyltransferase | Glycerol 3-phosphate + Stearoyl-CoA (n-C18:0CoA) → 1-octadecanoyl-sn-glycerol 3-phosphate + CoA | cytosol | - | MS7_RS06330 and MS7_RS06995 | -
SUDPMGT: Stearoyl-UDP-glucosyltransferase monoglucosyl | 1,2-Diacyl-sn-glycerol (dioctadecanoyl, n-C18:0) + UDPglucose → H+ + Monoglucosyl-1,2 distearoylglycerol + UDP | cytosol | - | MS7_RS05195 | -
SUDPDGT: Stearoyl-UDP-glucosyltransferase diglucosyl | Monoglucosyl-1,2 distearoylglycerol + UDPglucose → Diglucosyl-1,2 distearoylglycerol + H+ + UDP | cytosol | - | MS7_RS05195 | -
TECA1S180: stearoyl-lipoteichoic acid synthesis (n=24), linked, unsubstituted | 24 CDPglycerol + Diglucosyl-1,2 distearoylglycerol ⇌ 24 CMP + 24 H+ + Stearoyllipoteichoic acid (n=24), linked, unsubstituted | cytosol | 2.7.8.12 | - | -
TECA2S180: Stearoyl-lipoteichoic acsd synthesis n=24 linked glucose substituted | Stearoyllipoteichoic acid (n=24), linked, unsubstituted + 24 UDPglucose ⇌ 24 H+ + Stearoyllipoteichoic acid (n=24), linked, glucose substituted + 24 UDP | cytosol | - | MS7_RS03005 or MS7_RS03000 or MS7_RS05305 | -
TECA3S180: Stearoyl-lipoteichoic acid synthesis n=24 unlinked D-alanine substituted | 24 D-alanine + 24 ATP + Stearoyllipoteichoic acid (n=24), linked, unsubstituted → 24 AMP + 24 H2O + 24 Diphosphate + Stearoyllipoteichoic acid (n=24), linked, D-alanine substituted | cytosol | - | MS7_RS04785 | -
TECA5S180: stearoyl-lipoteichoic acid synthesis (n=24), linked, N-acetylglucosamine substituted | Stearoyllipoteichoic acid (n=24), linked, unsubstituted + 24 UDP-N-acetyl-alpha-D-glucosamine(2-) ⇌ 24 H+ + Stearoyllipoteichoic acid (n=24), linked, N-acetyl-D-glucosamine + 24 UDP | cytosol | 2.7.8.- | MS7_RS04280 | -
TDG3PACT: Tetradecanoyl-CoA(myristoyl)-glycerol-3-phosphate O-acyltransferase | Glycerol 3-phosphate + Tetradecanoyl-CoA (n-C14:0CoA) ⇌ 1-tetradecanoyl-sn-glycerol 3-phosphate + CoA | cytosol | - | MS7_RS06330 and MS7_RS06995 | -
TECA1SAI17: anteisoheptadecanoyl-lipoteichoic acid synthesis (n=24), linked, unsubstituted | 24 CDPglycerol + Diglucosyl-1,2 dianteisoheptadecanoylglycerol ⇌ Anteisoheptadecanoyllipoteichoic acid (n=24), linked, unsubstituted + 24 CMP + 24 H+ | cytosol | 2.7.8.12 | - | -
TECA2SAI17: Anteisoheptadecanoyl-lipoteichoic acid synthesis n=24 linked glucose substituted | Anteisoheptadecanoyllipoteichoic acid (n=24), linked, unsubstituted + 24 UDPglucose ⇌ Anteisoheptadecanoyllipoteichoic acid (n=24), linked, glucose substituted + 24 H+ + 24 UDP | cytosol | - | MS7_RS05305 or MS7_RS03000 or MS7_RS03005 | -
TECA3SAI17: Anteisoheptadecanoyl-lipoteichoic acid synthesis n=24 unlinked D-alanine substituted | Anteisoheptadecanoyllipoteichoic acid (n=24), linked, unsubstituted + 24 D-alanine + 24 ATP → Anteisoheptadecanoyllipoteichoic acid (n=24), linked, D-alanine substituted + 24 AMP + 24 H2O + 24 Diphosphate | cytosol | - | MS7_RS04785 | -
TECA5SAI17: anteisoheptadecanoyl-lipoteichoic acid synthesis (n=24), linked, N-acetylglucosamine substituted | Anteisoheptadecanoyllipoteichoic acid (n=24), linked, unsubstituted + 24 UDP-N-acetyl-alpha-D-glucosamine(2-) ⇌ Anteisoheptadecanoyllipoteichoic acid (n=24), linked, N-acetyl-D-glucosamine + 24 H+ + 24 UDP | cytosol | 2.7.8.- | MS7_RS04280 | -
TECA2S140: Myristoyl-lipoteichoic acid synthesis n=24 linked glucose substituted | Myristoyllipoteichoic acid (n=24), linked, unsubstituted + 24 UDPglucose ⇌ 24 H+ + Myristoyllipoteichoic acid (n=24), linked, glucose substituted + 24 UDP | cytosol | - | MS7_RS03005 or MS7_RS03000 or MS7_RS05305 | -
TECA2S160: Palmitoyl-lipoteichoic acid synthesis n=24 linked glucose substituted | Palmitoyllipoteichoic acid (n=24), linked, unsubstituted + 24 UDPglucose ⇌ 24 H+ + Palmitoyllipoteichoic acid (n=24), linked, glucose substituted + 24 UDP | cytosol | - | MS7_RS03005 or MS7_RS05305 or MS7_RS03000 | -
TECA2SAI15: Anteisopentadecanoyl-lipoteichoic acid synthesis n=24 linked glucose substituted | Anteisopentadecanoyllipoteichoic acid (n=24), linked, unsubstituted + 24 UDPglucose ⇌ Anteisopentadecanoyllipoteichoic acid (n=24), linked, glucose substituted + 24 H+ + 24 UDP | cytosol | - | MS7_RS03000 or MS7_RS05305 or MS7_RS03005 | -
TECA2SI14: Isotetradecanoyl-lipoteichoic acid synthesis n=24 linked glucose substituted | Isotetradecanoyllipoteichoic acid (n=24), linked, unsubstituted + 24 UDPglucose ⇌ 24 H+ + Isotetradecanoyllipoteichoic acid (n=24), linked, glucose substituted + 24 UDP | cytosol | - | MS7_RS03005 or MS7_RS05305 or MS7_RS03000 | -
TECA2SI15: Isopentadecanoyl-lipoteichoic acid synthesis n=24 linked glucose substituted | Isopentadecanoyllipoteichoic acid (n=24), linked, unsubstituted + 24 UDPglucose ⇌ 24 H+ + Isopentadecanoyllipoteichoic acid (n=24), linked, glucose substituted + 24 UDP | cytosol | - | MS7_RS03005 or MS7_RS05305 or MS7_RS03000 | -
TECA2SI16: Isohexadecanoyl-lipoteichoic acid synthesis n=24 linked glucose substituted | Isohexadecanoyllipoteichoic acid (n=24), linked, unsubstituted + 24 UDPglucose ⇌ 24 H+ + Isohexadecanoyllipoteichoic acid (n=24), linked, glucose substituted + 24 UDP | cytosol | - | MS7_RS03005 or MS7_RS05305 or MS7_RS03000 | -
TECA3S140: Myristoyl-lipoteichoic acid synthesis n=24 unlinked D-alanine substituted | 24 D-alanine + 24 ATP + Myristoyllipoteichoic acid (n=24), linked, unsubstituted → 24 AMP + 24 H2O + Myristoyllipoteichoic acid (n=24), linked, D-alanine substituted + 24 Diphosphate | cytosol | - | MS7_RS04785 | -
TECA3S160: Palmitoyl-lipoteichoic acid synthesis n=24 unlinked D-alanine substituted | 24 D-alanine + 24 ATP + Palmitoyllipoteichoic acid (n=24), linked, unsubstituted → 24 AMP + 24 H2O + Palmitoyllipoteichoic acid (n=24), linked, D-alanine substituted + 24 Diphosphate | cytosol | - | MS7_RS04785 | -
TECA3SAI15: Anteisopentadecanoyl-lipoteichoic acid synthesis n=24 unlinked D-alanine substituted | Anteisopentadecanoyllipoteichoic acid (n=24), linked, unsubstituted + 24 D-alanine + 24 ATP → Anteisopentadecanoyllipoteichoic acid (n=24), linked, D-alanine substituted + 24 AMP + 24 H2O + 24 Diphosphate | cytosol | - | MS7_RS04785 | -
TECA3SI14: Isotetradecanoyl-lipoteichoic acid synthesis n=24 unlinked D-alanine substituted | 24 D-alanine + 24 ATP + Isotetradecanoyllipoteichoic acid (n=24), linked, unsubstituted → 24 AMP + 24 H2O + Isotetradecanoyllipoteichoic acid (n=24), linked, D-alanine substituted + 24 Diphosphate | cytosol | - | MS7_RS04785 | -
TECA3SI15: Isopentadecanoyl-lipoteichoic acid synthesis n=24 unlinked D-alanine substituted | 24 D-alanine + 24 ATP + Isopentadecanoyllipoteichoic acid (n=24), linked, unsubstituted → 24 AMP + 24 H2O + Isopentadecanoyllipoteichoic acid (n=24), linked, D-alanine substituted + 24 Diphosphate | cytosol | - | MS7_RS04785 | -
TECA3SI16: Isohexadecanoyl-lipoteichoic acid synthesis n=24 unlinked D-alanine substituted | 24 D-alanine + 24 ATP + Isohexadecanoyllipoteichoic acid (n=24), linked, unsubstituted → 24 AMP + 24 H2O + Isohexadecanoyllipoteichoic acid (n=24), linked, D-alanine substituted + 24 Diphosphate | cytosol | - | MS7_RS04785 | -
TECA5S140: myristoyl-lipoteichoic acid synthesis (n=24), linked, N-acetylglucosamine substituted | Myristoyllipoteichoic acid (n=24), linked, unsubstituted + 24 UDP-N-acetyl-alpha-D-glucosamine(2-) ⇌ 24 H+ + Myristoyllipoteichoic acid (n=24), linked, N-acetyl-D-glucosamine + 24 UDP | cytosol | 2.7.8.- | MS7_RS04280 | -
TECA5S160: palmitoyl-lipoteichoic acid synthesis (n=24), linked, N-acetylglucosamine substituted | Palmitoyllipoteichoic acid (n=24), linked, unsubstituted + 24 UDP-N-acetyl-alpha-D-glucosamine(2-) ⇌ 24 H+ + Palmitoyllipoteichoic acid (n=24), linked, N-acetyl-D-glucosamine + 24 UDP | cytosol | 2.7.8.- | MS7_RS04280 | -
TECA5SAI15: anteisopentadecanoyl-lipoteichoic acid synthesis (n=24), linked, N-acetylglucosamine substituted | Anteisopentadecanoyllipoteichoic acid (n=24), linked, unsubstituted + 24 UDP-N-acetyl-alpha-D-glucosamine(2-) ⇌ Anteisopentadecanoyllipoteichoic acid (n=24), linked, N-acetyl-D-glucosamine + 24 H+ + 24 UDP | cytosol | 2.7.8.- | MS7_RS04280 | -
TECA5SI14: isotetradecanoyl-lipoteichoic acid synthesis (n=24), linked, N-acetylglucosamine substituted | Isotetradecanoyllipoteichoic acid (n=24), linked, unsubstituted + 24 UDP-N-acetyl-alpha-D-glucosamine(2-) ⇌ 24 H+ + Isotetradecanoyllipoteichoic acid (n=24), linked, N-acetyl-D-glucosamine + 24 UDP | cytosol | 2.7.8.- | MS7_RS04280 | -
TECA5SI15: isopentadecanoyl-lipoteichoic acid synthesis (n=24), linked, N-acetylglucosamine substituted | Isopentadecanoyllipoteichoic acid (n=24), linked, unsubstituted + 24 UDP-N-acetyl-alpha-D-glucosamine(2-) ⇌ 24 H+ + Isopentadecanoyllipoteichoic acid (n=24), linked, N-acetyl-D-glucosamine + 24 UDP | cytosol | 2.7.8.- | MS7_RS04280 | -
TECA5SI16: isohexadecanoyl-lipoteichoic acid synthesis (n=24), linked, N-acetylglucosamine substituted | Isohexadecanoyllipoteichoic acid (n=24), linked, unsubstituted + 24 UDP-N-acetyl-alpha-D-glucosamine(2-) ⇌ 24 H+ + Isohexadecanoyllipoteichoic acid (n=24), linked, N-acetyl-D-glucosamine + 24 UDP | cytosol | 2.7.8.- | MS7_RS04280 | -
UAPGR: UDP-N-acetylenolpyruvoylglucosamine reductase | H+ + NADPH + UDP-N-acetyl-3-O-(1-carboxyvinyl)-D-glucosamine → NADP+ + UDP-N-acetylmuramate | cytosol | 1.1.1.158 | MS7_RS04235 | -
UAMAS: UDP-N-acetylmuramoyl-L-alanine synthetase | L-alanine + ATP + UDP-N-acetylmuramate → ADP + H+ + phosphate + UDP-N-acetylmuramoyl-L-alanine | cytosol | 6.3.2.8 | MS7_RS09340 | -
UAMAGS: UDP-N-acetylmuramoyl-L-alanyl-D-glutamate synthetase | ATP + D-Glutamate + UDP-N-acetylmuramoyl-L-alanine → ADP + H+ + phosphate + UDP-N-acetylmuramoyl-L-alanyl-D-glutamate | cytosol | 6.3.2.9 | MS7_RS06100 | -
UAAGDS: UDP-N-acetylmuramoyl-L-alanyl-D-glutamyl-meso-2,6-diaminopimelate synthetase | meso-2,6-Diaminoheptanedioate + ATP + UDP-N-acetylmuramoyl-L-alanyl-D-glutamate → ADP + H+ + phosphate + UDP-N-acetylmuramoyl-L-alanyl-D-gamma-glutamyl-meso-2,6-diaminopimelate | cytosol | 6.3.2.13 | - | -
UGMDDS: UDP-N-acetylmuramoyl-L-alanyl-D-glutamyl-meso-2,6-diaminopimeloyl-D-alanyl-D-alanine synthetase | D-Alanyl-D-alanine + ATP + UDP-N-acetylmuramoyl-L-alanyl-D-gamma-glutamyl-meso-2,6-diaminopimelate → ADP + H+ + phosphate + UDP-N-acetylmuramoyl-L-alanyl-D-glutamyl-meso-2,6-diaminopimeloyl-D-alanyl-D-alanine | cytosol | 6.3.2.15 | - | -
UDCPDPS: Undecaprenyl diphosphate synthase | Farnesyl diphosphate + 8 Isopentenyl diphosphate → 8 Diphosphate + Undecaprenyl diphosphate | cytosol | 2.5.1.31 | MS7_RS06505 | -
URFGTT | 2-Octaprenyl-6-methoxy-1,4-benzoquinone + S-Adenosyl-L-methionine → 2-Octaprenyl-3-methyl-6-methoxy-1,4-benzoquinone + S-Adenosyl-L-homocysteine + H+ | cytosol | 2.1.1.- | 1123523.3.1404_13.peg | -